2-Oxocarboxylic acid metabolism - Onychostoma macrolepis
KEGG pathway omc01210
Organism: Onychostoma macrolepis (Eukaryotes > Animals > Fishes > Cypriniformes)
Derived from the reference map by orthology, which does not show that the pathway is active here.
Class: Pathway map

2-Oxocarboxylic acids, also called 2-oxo acids and alpha-keto acids, are the most elementary set of metabolites that includes pyruvate (2-oxopropanoate), 2-oxobutanoate, oxaloacetate (2-oxosuccinate) and 2-oxoglutarate. This diagram illustrates the architecture of chain extension and modification reaction modules for 2-oxocarboxylic acids. The chain extension module RM001 is a tricarboxylic pathway where acetyl-CoA derived carbon is used to extend the chain length by one. The chain modification modules RM002 (including RM032) and RM033, together with a reductive amination step (RC00006 or RC00036), generate basic and branched-chain amino acids, respectively. The modification module RM030 is used in the biosynthesis of glucosinolates, a class of plant secondary metabolites, for conversion to oxime followed by addition of thio-glucose moiety. Furthermore, the chain extension from 2-oxoadipate to 2-oxosuberate is followed by coenzyme B biosynthesis in methonogenic archaea.

## Citrate cycle, first carbon oxidation, oxaloacetate => 2-oxoglutarate (module M00010, complete in this genome)
Step 1: Oxaloacetate + Acetyl-CoA => Citrate. Citrate + CoA <=> Acetyl-CoA + H2O + Oxaloacetate (R00351, EC 2.3.3.1). Catalysed by citrate synthase: cs (131531802).
Step 2: Citrate => Isocitrate. Citrate <=> cis-Aconitate + H2O (R01325, EC 4.2.1.3). Catalysed by aconitate hydratase: aco1 (131544478), aco2 (131551424). Then: Isocitrate <=> cis-Aconitate + H2O (R01900, EC 4.2.1.3). Catalysed by aconitate hydratase: aco1, aco2. Alternatively: Citrate <=> Isocitrate (R01324, EC 4.2.1.3). Catalysed by aconitate hydratase: aco1, aco2.
Step 3: Isocitrate => 2-Oxoglutarate. Isocitrate + NADP+ <=> Oxalosuccinate + NADPH + H+ (R01899, EC 1.1.1.42). Catalysed by isocitrate dehydrogenase: idh2 (131524380), idh1 (131547512). Then: Oxalosuccinate <=> 2-Oxoglutarate + CO2 (R00268, EC 1.1.1.42). Catalysed by isocitrate dehydrogenase: idh2, idh1. Alternatively: Isocitrate + NADP+ <=> 2-Oxoglutarate + CO2 + NADPH + H+ (R00267, EC 1.1.1.42). Catalysed by isocitrate dehydrogenase: idh2, idh1. Alternatively: Isocitrate + NAD+ <=> 2-Oxoglutarate + CO2 + NADH + H+ (R00709, EC 1.1.1.41). Catalysed by isocitrate dehydrogenase (NAD+): idh3b (131529089), 131531639, idh3g (131532593), idh3a (131534222).

## Further reactions
- 3-Methyl-2-oxobutanoic acid <=> L-Valine. L-Valine + 2-Oxoglutarate <=> 3-Methyl-2-oxobutanoic acid + L-Glutamate (R01214, EC 2.6.1.42). Catalysed by branched-chain amino acid aminotransferase: bcat2 (131535988), bcat1 (131539273).
- (S)-3-Methyl-2-oxopentanoic acid <=> L-Isoleucine. L-Isoleucine + 2-Oxoglutarate <=> (S)-3-Methyl-2-oxopentanoic acid + L-Glutamate (R02199, EC 2.6.1.42). Catalysed by branched-chain amino acid aminotransferase: bcat2, bcat1.
- L-Glutamate => N-Acetyl-L-glutamate. Acetyl-CoA + L-Glutamate <=> CoA + N-Acetyl-L-glutamate (R00259, EC 2.3.1.1). Catalysed by N-acetylglutamate synthase: nags (131537056).
- N-Acetylornithine => L-Ornithine. N-Acetylornithine + H2O <=> Acetate + L-Ornithine (R00669, EC 3.5.1.14). Catalysed by aminoacylase: acy1 (131531179).
- 2-Oxoglutarate <=> L-Glutamate. L-Alanine + 2-Oxoglutarate <=> Pyruvate + L-Glutamate (R00258, EC 2.6.1.2). Catalysed by alanine transaminase: 131522871, 131522883, gptl (131526535), gpt2 (131543736), si:ch211-217a12.1 (131550547), gpt (131553665).
- Links 2-Oxoglutarate + L-Phenylalanine and L-Glutamate + Phenylpyruvate. L-Phenylalanine + 2-Oxoglutarate <=> Phenylpyruvate + L-Glutamate (R00694, EC 2.6.1.1). Catalysed by aspartate aminotransferase, cytoplasmic: got1l1 (131546349), got1 (131552672); aspartate aminotransferase, mitochondrial: got2a (131524887), got2b (131544357).
- Links 2-Oxoglutarate + L-Tyrosine and L-Glutamate + 3-(4-Hydroxyphenyl)pyruvate. L-Tyrosine + 2-Oxoglutarate <=> 3-(4-Hydroxyphenyl)pyruvate + L-Glutamate (R00734, EC 2.6.1.1). Catalysed by aspartate aminotransferase, cytoplasmic: got1l1, got1; aspartate aminotransferase, mitochondrial: got2a, got2b.
- 2-Oxoglutarate => Succinyl-CoA. 2-Oxoglutarate + CoA + NAD+ <=> Succinyl-CoA + CO2 + NADH + H+ (R08549, EC 1.2.1.105). Catalysed by 2-oxoglutarate dehydrogenase E1 component: ogdha (131545367), ogdhb (131548019), ogdhl (131552330); dihydrolipoyl dehydrogenase: dldh (131534905); 2-oxoglutarate dehydrogenase E2 component (dihydrolipoamide succinyltransferase): dlst (131522908).
- 2-Oxoadipate => Glutaryl-CoA. 2-Oxoadipate + CoA + NAD+ <=> Glutaryl-CoA + CO2 + NADH + H+ (R01933, EC 1.2.1.-). Catalysed by dihydrolipoyl dehydrogenase: dldh; 2-oxoglutarate dehydrogenase E2 component (dihydrolipoamide succinyltransferase): dlst; 2-oxoadipate dehydrogenase E1 component: dhtkd1 (131534060).
- 2-Oxoadipate <=> L-2-Aminoadipate. L-2-Aminoadipate + 2-Oxoglutarate <=> 2-Oxoadipate + L-Glutamate (R01939, EC 2.6.1.39). Catalysed by kynurenine/2-aminoadipate aminotransferase: aadat (131544814).
- Pyruvate => Acetyl-CoA. Pyruvate + CoA + NAD+ <=> Acetyl-CoA + CO2 + NADH + H+ (R00209, EC 1.2.1.104). Catalysed by pyruvate dehydrogenase E1 component subunit alpha: pdha1b (131533110), pdha1a (131541250); pyruvate dehydrogenase E1 component subunit beta: pdhb (131531446); dihydrolipoyl dehydrogenase: dldh; pyruvate dehydrogenase E2 component (dihydrolipoyllysine-residue acetyltransferase): dlat (131528758).
- 3-Methyl-2-oxobutanoic acid => 2-Methylpropanoyl-CoA. 3-Methyl-2-oxobutanoic acid + CoA + NAD+ <=> 2-Methylpropanoyl-CoA + CO2 + NADH + H+ (R01210, EC 1.2.1.25). Catalysed by 2-oxoisovalerate dehydrogenase E1 component subunit alpha: bckdha (131524792); 2-oxoisovalerate dehydrogenase E1 component subunit beta: bckdhb (131522206); dihydrolipoyl dehydrogenase: dldh; 2-oxoisovalerate dehydrogenase E2 component (dihydrolipoyl transacylase): dbt (131529621), 131551069.
- 2-Oxobutanoate <=> (S)-2-Aminobutanoate. (S)-2-Aminobutanoate + 2-Oxoglutarate <=> 2-Oxobutanoate + L-Glutamate (R10991, EC 2.6.1.42). Catalysed by branched-chain amino acid aminotransferase: bcat2, bcat1.
- 2-Oxobutanoate <=> (S)-2-Aminobutanoate. L-Alanine + 2-Oxobutanoate <=> Pyruvate + (S)-2-Aminobutanoate (R10992, EC 2.6.1.44). Catalysed by alanine-glyoxylate transaminase / (R)-3-amino-2-methylpropionate-pyruvate transaminase: agxt2 (131528318).
- (S)-3-Methyl-2-oxopentanoic acid => (S)-2-Methylbutanoyl-CoA. (S)-3-Methyl-2-oxopentanoic acid + CoA + NAD+ <=> (S)-2-Methylbutanoyl-CoA + CO2 + NADH + H+ (R03171, EC 1.2.1.25). Catalysed by 2-oxoisovalerate dehydrogenase E1 component subunit alpha: bckdha; 2-oxoisovalerate dehydrogenase E1 component subunit beta: bckdhb; dihydrolipoyl dehydrogenase: dldh; 2-oxoisovalerate dehydrogenase E2 component (dihydrolipoyl transacylase): dbt, 131551069.
- Oxaloacetate <=> L-Aspartate. L-Aspartate + 2-Oxoglutarate <=> Oxaloacetate + L-Glutamate (R00355, EC 2.6.1.1). Catalysed by aspartate aminotransferase, cytoplasmic: got1l1, got1; aspartate aminotransferase, mitochondrial: got2a, got2b.
- 4-Methyl-2-oxopentanoate <=> L-Leucine. L-Leucine + 2-Oxoglutarate <=> 4-Methyl-2-oxopentanoate + L-Glutamate (R01090, EC 2.6.1.42). Catalysed by branched-chain amino acid aminotransferase: bcat2, bcat1.
- 4-Methyl-2-oxopentanoate => 3-Methylbutanoyl-CoA. 4-Methyl-2-oxopentanoate + CoA + NAD+ <=> 3-Methylbutanoyl-CoA + CO2 + NADH + H+ (R01651, EC 1.2.1.25). Catalysed by 2-oxoisovalerate dehydrogenase E1 component subunit alpha: bckdha; 2-oxoisovalerate dehydrogenase E1 component subunit beta: bckdhb; dihydrolipoyl dehydrogenase: dldh; 2-oxoisovalerate dehydrogenase E2 component (dihydrolipoyl transacylase): dbt, 131551069.
- L-Alanine <=> Pyruvate. L-Alanine + Glyoxylate <=> Pyruvate + Glycine (R00369, EC 2.6.1.44). Catalysed by alanine-glyoxylate transaminase / (R)-3-amino-2-methylpropionate-pyruvate transaminase: agxt2; alanine-glyoxylate transaminase / serine-glyoxylate transaminase / serine-pyruvate transaminase: agxtb (131532526), agxta (131542756).
- Links 2-Oxo-5-methylthiopentanoic acid and Homomethionine. 2-Oxo-5-methylthiopentanoic acid + L-Amino acid <=> Homomethionine + 2-Oxo acid (R08622, EC 2.6.1.-). Catalysed by branched-chain amino acid aminotransferase: bcat2, bcat1.
- Links 2-Oxo-6-methylthiohexanoic acid and Dihomomethionine. 2-Oxo-6-methylthiohexanoic acid + L-Amino acid <=> Dihomomethionine + 2-Oxo acid (R08626, EC 2.6.1.-). Catalysed by branched-chain amino acid aminotransferase: bcat2, bcat1.

## Modules complete in this genome
- Lysine degradation, lysine => saccharopine => acetoacetyl-CoA (M00032)
- Citrate cycle, first carbon oxidation, oxaloacetate => 2-oxoglutarate (M00010)
- Citrate cycle, second carbon oxidation, 2-oxoglutarate => oxaloacetate (M00011)
- Pyruvate oxidation, pyruvate => acetyl-CoA (M00307)

## Related pathways
- Citrate cycle (TCA cycle); Arginine biosynthesis; Alanine, aspartate and glutamate metabolism; Glycine, serine and threonine metabolism; Cysteine and methionine metabolism; Valine, leucine and isoleucine biosynthesis; Lysine degradation; Pyruvate metabolism; Propanoate metabolism
